Cardiolipin Biosynthesis CL(a-13:0/14:0/i-18:0/i-20:0) (SMP0675570)

Organism: Rattus norvegicus
Category: Metabolite Pathway / Metabolic
Propagated by homology from SMP0230843

Summary:
Cardiolipin (CL) is an important component of the inner mitochondrial membrane where it constitutes about 20% of the total lipid composition. It is essential for the optimal function of numerous enzymes that are involved in mitochondrial energy metabolism (Wikipedia). Cardiolipin biosynthesis occurs mainly in the mitochondria, but there also exists an alternative synthesis route for CDP-diacylglycerol that takes place in the endoplasmic reticulum. This second route may supplement this pathway. All membrane-localized enzymes are coloured dark green in the image. First, dihydroxyacetone phosphate (or glycerone phosphate) from glycolysis is used by the cytosolic enzyme glycerol-3-phosphate dehydrogenase [NAD(+)] to synthesize sn-glycerol 3-phosphate. Second, the mitochondrial outer membrane enzyme glycerol-3-phosphate acyltransferase esterifies an acyl-group to the sn-1 position of sn-glycerol 3-phosphate to form 1-acyl-sn-glycerol 3-phosphate (lysophosphatidic acid or LPA). Third, the enzyme 1-acyl-sn-glycerol-3-phosphate acyltransferase converts LPA into phosphatidic acid (PA or 1,2-diacyl-sn-glycerol 3-phosphate) by esterifying an acyl-group to the sn-2 position of the glycerol backbone. PA is then transferred to the inner mitochondrial membrane to continue cardiolipin synthesis. Fourth, magnesium-dependent phosphatidate cytidylyltransferase catalyzes the conversion of PA into CDP-diacylglycerol. Fifth, CDP-diacylglycerol--glycerol-3-phosphate 3-phosphatidyltransferase synthesizes phosphatidylglycerophosphate (PGP). Sixth, phosphatidylglycerophosphatase and protein-tyrosine phosphatase dephosphorylates PGP to form phosphatidylglycerol (PG). Last, cardiolipin synthase catalyzes the synthesis of cardiolipin by transferring a phosphatidyl group from a second CDP-diacylglycerol to PG. It requires a divalent metal cation cofactor.

References:
PMID 15057822, PMID 22673903, PMID 15489334, PMID 15632090